Reactions with no subsystem in Sarcina nov ERR2221229
Subsystem of AGORA2 Sarcina nov ERR2221229, a genome-scale metabolic model of Sarcina nov ERR2221229, version 2.01. It holds 7 reactions and 8 genes.

1. ATP synthase (four protons for one ATP) (ATPS4), EC 3.6.3.14
   ADP [cytosol] + 4 H+ [extracellular space] + phosphate [cytosol] => ATP [cytosol] + H2O [cytosol] + 3 H+ [cytosol]
   Genes: unknown gene and ERR2221229.contigs.RAST.CDS.2304 and unknown genes and ERR2221229.contigs.RAST.CDS.2306 and ERR2221229.contigs.RAST.CDS.2305 and unknown gene and ERR2221229.contigs.RAST.CDS.2307 and ERR2221229.contigs.RAST.CDS.2308

2. hydrogen:ferredoxin oxidoreductase (HYD4), EC 1.12.7.2
   Reduced ferredoxin => Oxidized ferredoxin + Hydrogen  (cytosol)

3. Nitrate reductase (Ubiquinol-8) (NO3R1), EC 1.7.99.4
   2 H+ [cytosol] + Nitrate [cytosol] + Ubiquinol-8 [cytosol] => H2O [cytosol] + 2 H+ [extracellular space] + Nitrite [cytosol] + Ubiquinone-8 [cytosol]
   Genes: ERR2221229.contigs.RAST.CDS.2692

4. nitrite Reductase (NADH) (NTRIR2x), EC 1.7.1.15
   5 H+ + 3 NADH + Nitrite => 2 H2O + 3 NAD+ + Ammonium  (cytosol)
   Genes: ERR2221229.contigs.RAST.CDS.2693 or ERR2221229.contigs.RAST.CDS.2694 or unknown genes and ERR2221229.contigs.RAST.CDS.2692)

5. Nitrite reductase (NADP) (NTRIR2y), EC 1.7.1.4
   5 H+ + 3 NADPH + Nitrite => 2 H2O + 3 NADP+ + Ammonium  (cytosol)
   Genes: ERR2221229.contigs.RAST.CDS.2693 or ERR2221229.contigs.RAST.CDS.2694

6. Nitrate reductase (Menaquinol-8) (NO3R2), EC 1.7.99.4
   2 H+ [cytosol] + Menaquinol 8 [cytosol] + Nitrate [cytosol] => H2O [cytosol] + 2 H+ [extracellular space] + Menaquinone 8 [cytosol] + Nitrite [cytosol]
   Genes: ERR2221229.contigs.RAST.CDS.2692

7. bio1
   0.0030965 10-Formyltetrahydrofolate + 0.0030965 2-Demethylmenaquinone 8 + 0.0030965 5-Methyltetrahydrofolate + 0.0030965 acyl carrier protein + 0.025011 Peptidoglycan polymer (n subunits) + 0.0030965 Adenosylcobalamin + 0.42793 L-alanine + 0.0030965 S-Adenosyl-L-methionine + 0.2467 L-arginine + 0.20083 L-asparagine + 0.20083 L-aspartate + 40.1102 ATP + 0.0030965 calcium(2+) + 0.0030965 Chloride + 0.010648 cardiolipin (tetraoctadecanoyl, n-C18:0) + 0.010648 cardiolipin (14-methyl-hexadecanoyl, anteiso-C17) + 0.010648 cardiolipin (15-methyl-hexadecanoyl, iso-C17) + 0.0030965 CoA + 0.0030965 Co2+ + 0.084104 CTP + 0.0030965 Cu2+ + 0.076147 L-cysteine + 0.023064 dATP + 0.0089845 dCTP + 0.0089845 dGTP + DNA replication + 0.023064 dTTP + 0.0030965 FAD + 0.0030965 Fe2+ + 0.0030965 Fe3+ + 0.21909 L-glutamine + 0.21909 L-glutamate + 0.50987 Glycine + 0.001806 glycerol teichoic acid (n=45), linked, unsubstituted + 0.001806 glycerol teichoic acid (n=45), linked, D-ala substituted + 0.001806 glycerol teichoic acid (n=45), linked, glucose substituted + 0.0030965 Reduced glutathione + 0.13541 GTP + 35.5403 H2O + 0.079264 L-histidine + 0.2418 L-isoleucine + 0.0030965 potassium + 0.37539 L-leucine + 0.28544 L-lysine + 0.1278 L-methionine + 0.0030965 magnesium + 0.0030965 Mn2+ + 0.0030965 Menaquinone 8 + 0.0030965 NAD+ + 0.0030965 NADP+ + 0.010648 phosphatidylethanolamine (dioctadecanoyl, n-C18:0) + 0.010648 Phosphatidylethanolamine (14-methyl-hexadecanoyl, anteiso-C17) + 0.010648 Phosphatidylethanolamine (15-methyl-hexadecanoyl, iso-C17) + 0.010648 Phosphatidylglycerol (dioctadecanoyl, n-C18:0) + 0.010648 Phosphatidylglycerol (14-methyl-hexadecanoyl, anteiso-C17) + 0.010648 Phosphatidylglycerol (15-methyl-hexadecanoyl, iso-C17) + 0.15452 L-phenylalanine + 0.0030965 Protoheme + 0.18435 L-proline + Protein biosynthesis + 0.0030965 Putrescine + 0.0030965 Pyridoxal 5-phosphate + 0.0030965 Ubiquinone-8 + 0.0030965 Riboflavin + RNA transcription + 0.17946 L-serine + 0.0030965 Siroheme + 0.0030965 sulfate + 0.0030965 Spermidine + 0.001885 minor teichoic acid (acetylgalactosamine glucose phosphate, n=30) + 0.0030965 5,6,7,8-Tetrahydrofolate + 0.0030965 Thiamine diphosphate + 0.21107 L-threonine + 0.047202 L-tryptophan + 0.12068 L-tyrosine + 0.025011 Undecaprenyl diphosphate + 0.090832 UTP + 0.35223 L-valine + 0.0030965 Zinc => 0.025011 Peptidoglycan polymer (n-1 subunits) + 40 ADP + 0.0030965 apoprotein + Produced biomass + 0.0030965 Cobinamide + 0.0030965 5,6-Dimethylbenzimidazole + 40 H+ + 39.9969 phosphate + 0.48462 Diphosphate  (cytosol)